Cell wall biosynthesis in Escherichia coli KTE144
Subsystem of AGORA2 Escherichia coli KTE144, a genome-scale metabolic model of Escherichia coli KTE144, version 2.01. It holds 39 reactions and 39 genes.

- CMP + 2 proton + Plasmenylethanolamine <-> 1-Alkenyl-2-acylglycerol + CDP-ethanolamine(1-) in the cytosol. R07384, encoded by A1YY_RS00800 or WP_000964122.1.
- Ethanolamine -> Acetaldehyde + Ammonium in the cytosol. Ethanolamine ammonia-lyase (EC 4.3.1.7), encoded by (A1YY_RS11110 or WP_000769961.1) or (WP_001600276.1 or A1YY_RS11115) or (A1YY_RS17525 or WP_000423742.1).
- Ethanolamine + hydrogenphosphate -> (2-Aminoethyl)phosphonate + Hydrogen peroxide in the cytosol. Ethanolamine phosphorylase (EC 4.99.1.-), encoded by A1YY_RS06335.
- Acetyl-CoA + D-Glucosamine 1-phosphate -> N-Acetyl-D-glucosamine 1-phosphate + Coenzyme A + proton in the cytosol. glucosamine-1-phosphate N-acetyltransferase (EC 2.3.1.157), encoded by 1182724.3.3720_5_4.peg.
- ATP + Ammonium + Undecaprenyl-diphospho-N-acetylmuramoyl-(N-acetylglucosamine)-L-alanyl-D-glutamyl-L-lysyl-D-alanyl-D-alanine -> ADP + proton + hydrogenphosphate + Undecaprenyl-diphospho-N-acetylmuramoyl-(N-acetylglucosamine)-L-alanyl-D-glutaminyl-L-lysyl-D-alanyl-D-alanine in the cytosol. glutamine synthetase (uaaAgld) (EC 6.3.1.2), encoded by A1YY_RS03740.
- 3-hydroxyadipyl-CoA + Nicotinamide adenine dinucleotide -> 2 proton + Nicotinamide adenine dinucleotide - reduced + 3-Oxoadipyl-CoA in the cytosol. 3-hydroxybutyryl-CoA dehydrogenase (EC 1.1.1.157), no gene assigned.
- Glycerol 3-phosphate + fa6coa,Iso-C16:0 CoA Isohexadecanoyl-CoA <-> 1-hexadecanoyl-sn-glycerol 3-phosphate + Coenzyme A in the cytosol. Hexadecanoyl(palmitoyl)-glycerol-3-phosphate O-acyltransferase, encoded by (A1YY_RS02890 or WP_001272796.1) or (A1YY_RS07790 and A1YY_RS17730).
- D-Glucosamine 1-phosphate <-> D-Glucosamine 6-phosphate in the cytosol. phosphoglucosamine mutase (EC 5.4.2.10), encoded by 1182724.3.3126_3.peg.
- Glycerol 3-phosphate + Stearoyl-CoA (n-C18:0CoA) -> 1-octadecanoyl-sn-glycerol 3-phosphate + Coenzyme A in the cytosol. Stearoyl-glycerol-3-phosphate O-acyltransferase, encoded by (A1YY_RS02890 or WP_001272796.1) or (A1YY_RS07790 and A1YY_RS17730).
- Glycerol 3-phosphate + Tetradecanoyl-CoA (n-C14:0CoA) <-> 1-tetradecanoyl-sn-glycerol 3-phosphate + Coenzyme A in the cytosol. Tetradecanoyl-CoA(myristoyl)-glycerol-3-phosphate O-acyltransferase, encoded by (A1YY_RS02890 or WP_001272796.1) or (A1YY_RS07790 and A1YY_RS17730).
- dTDP-4-dehydro-6-deoxy-alpha-D-glucose(2-) + L-glutamate -> 2-Oxoglutarate + dTDP-4-amino-4,6-dideoxy-D-galactose in the cytosol. dTDP-4-amino-4,6-dideoxy-D-glucose transaminase (EC 2.6.1.59), encoded by A1YY_RS04125.
- Acetyl-CoA + dTDP-4-amino-4,6-dideoxy-D-galactose -> Coenzyme A + dTDP-4-acetamido-4,6-dideoxy-D-galactose + proton in the cytosol. dTDP-4-amino-4,6-dideoxy-D-glucose acetyltransferase (EC 2.3.1.210), encoded by A1YY_RS04130.
- dTDP-4-dehydro-6-deoxy-alpha-D-glucose(2-) -> dTDP-4-dehydro-6-deoxy-L-mannose(2-) in the cytosol. DTDP-4-Dehydrorhamnose 3, 5-Epimerase (EC 5.1.3.13), encoded by A1YY_RS13150 or WP_001100799.1.
- Myristoyllipoteichoic acid (n=24), linked, unsubstituted + 24 UDP-N-acetyl-alpha-D-glucosamine(2-) <-> 24 proton + Myristoyllipoteichoic acid (n=24), linked, N-acetyl-D-glucosamine + 24 UDP in the cytosol. myristoyl-lipoteichoic acid synthesis (n=24), linked, N-acetylglucosamine substituted (EC 2.7.8.-), encoded by A1YY_RS04150.
- Palmitoyllipoteichoic acid (n=24), linked, unsubstituted + 24 UDP-N-acetyl-alpha-D-glucosamine(2-) <-> 24 proton + Palmitoyllipoteichoic acid (n=24), linked, N-acetyl-D-glucosamine + 24 UDP in the cytosol. palmitoyl-lipoteichoic acid synthesis (n=24), linked, N-acetylglucosamine substituted (EC 2.7.8.-), encoded by A1YY_RS04150.
- Stearoyllipoteichoic acid (n=24), linked, unsubstituted + 24 UDP-N-acetyl-alpha-D-glucosamine(2-) <-> 24 proton + Stearoyllipoteichoic acid (n=24), linked, N-acetyl-D-glucosamine + 24 UDP in the cytosol. stearoyl-lipoteichoic acid synthesis (n=24), linked, N-acetylglucosamine substituted (EC 2.7.8.-), encoded by A1YY_RS04150.
- Anteisopentadecanoyllipoteichoic acid (n=24), linked, unsubstituted + 24 UDP-N-acetyl-alpha-D-glucosamine(2-) <-> Anteisopentadecanoyllipoteichoic acid (n=24), linked, N-acetyl-D-glucosamine + 24 proton + 24 UDP in the cytosol. anteisopentadecanoyl-lipoteichoic acid synthesis (n=24), linked, N-acetylglucosamine substituted (EC 2.7.8.-), encoded by A1YY_RS04150.
- Anteisoheptadecanoyllipoteichoic acid (n=24), linked, unsubstituted + 24 UDP-N-acetyl-alpha-D-glucosamine(2-) <-> Anteisoheptadecanoyllipoteichoic acid (n=24), linked, N-acetyl-D-glucosamine + 24 proton + 24 UDP in the cytosol. anteisoheptadecanoyl-lipoteichoic acid synthesis (n=24), linked, N-acetylglucosamine substituted (EC 2.7.8.-), encoded by A1YY_RS04150.
- Isotetradecanoyllipoteichoic acid (n=24), linked, unsubstituted + 24 UDP-N-acetyl-alpha-D-glucosamine(2-) <-> 24 proton + Isotetradecanoyllipoteichoic acid (n=24), linked, N-acetyl-D-glucosamine + 24 UDP in the cytosol. isotetradecanoyl-lipoteichoic acid synthesis (n=24), linked, N-acetylglucosamine substituted (EC 2.7.8.-), encoded by A1YY_RS04150.
- Isopentadecanoyllipoteichoic acid (n=24), linked, unsubstituted + 24 UDP-N-acetyl-alpha-D-glucosamine(2-) <-> 24 proton + Isopentadecanoyllipoteichoic acid (n=24), linked, N-acetyl-D-glucosamine + 24 UDP in the cytosol. isopentadecanoyl-lipoteichoic acid synthesis (n=24), linked, N-acetylglucosamine substituted (EC 2.7.8.-), encoded by A1YY_RS04150.
- Isohexadecanoyllipoteichoic acid (n=24), linked, unsubstituted + 24 UDP-N-acetyl-alpha-D-glucosamine(2-) <-> 24 proton + Isohexadecanoyllipoteichoic acid (n=24), linked, N-acetyl-D-glucosamine + 24 UDP in the cytosol. isohexadecanoyl-lipoteichoic acid synthesis (n=24), linked, N-acetylglucosamine substituted (EC 2.7.8.-), encoded by A1YY_RS04150.
- Isoheptadecanoyllipoteichoic acid (n=24), linked, unsubstituted + 24 UDP-N-acetyl-alpha-D-glucosamine(2-) <-> 24 proton + Isoheptadecanoyllipoteichoic acid (n=24), linked, N-acetyl-D-glucosamine + 24 UDP in the cytosol. isoheptadecanoyl-lipoteichoic acid synthesis (n=24), linked, N-acetylglucosamine substituted (EC 2.7.8.-), encoded by A1YY_RS04150.
- proton + Nicotinamide adenine dinucleotide phosphate - reduced + UDP-N-acetyl-3-O-(1-carboxyvinyl)-D-glucosamine -> Nicotinamide adenine dinucleotide phosphate + UDP-N-acetylmuramate in the cytosol. UDP-N-acetylenolpyruvoylglucosamine reductase (EC 1.1.1.158), encoded by A1YY_RS03255 or WP_001016667.1.
- L-alanine + ATP + UDP-N-acetylmuramate -> ADP + proton + hydrogenphosphate + UDP-N-acetylmuramoyl-L-alanine in the cytosol. UDP-N-acetylmuramoyl-L-alanine synthetase (EC 6.3.2.8), encoded by A1YY_RS00780 or (WP_001599588.1 or WP_000919226.1).
- ATP + D-Glutamate + UDP-N-acetylmuramoyl-L-alanine -> ADP + proton + hydrogenphosphate + UDP-N-acetylmuramoyl-L-alanyl-D-glutamate in the cytosol. UDP-N-acetylmuramoyl-L-alanyl-D-glutamate synthetase (EC 6.3.2.9), encoded by A1YY_RS00795.
- ATP + L-lysine + UDP-N-acetylmuramoyl-L-alanyl-D-glutamate <-> ADP + proton + hydrogenphosphate + UDP-N-acetylmuramoyl-L-alanyl-alpha-D-glutamyl-L-lysine in the cytosol. UDP-N-acetylmuramoyl-L-alanyl-D-glutamate:L-lysine ligase, encoded by WP_000192751.1 or A1YY_RS08660.
- meso-2,6-Diaminoheptanedioate + ATP + UDP-N-acetylmuramoyl-L-alanyl-D-glutamate -> ADP + proton + hydrogenphosphate + UDP-N-acetylmuramoyl-L-alanyl-D-gamma-glutamyl-meso-2,6-diaminopimelate in the cytosol. UDP-N-acetylmuramoyl-L-alanyl-D-glutamyl-meso-2,6-diaminopimelate synthetase (EC 6.3.2.13), encoded by A1YY_RS00810.
- D-Alanyl-D-alanine + ATP + UDP-N-acetylmuramoyl-L-alanyl-D-gamma-glutamyl-meso-2,6-diaminopimelate -> ADP + proton + hydrogenphosphate + UDP-N-acetylmuramoyl-L-alanyl-D-glutamyl-meso-2,6-diaminopimeloyl-D-alanyl-D-alanine in the cytosol. UDP-N-acetylmuramoyl-L-alanyl-D-glutamyl-meso-2,6-diaminopimeloyl-D-alanyl-D-alanine synthetase (EC 6.3.2.15), no gene assigned.
- Undecaprenyl phosphate + UDP-N-acetylmuramoyl-L-alanyl-D-glutamyl-meso-2,6-diaminopimeloyl-D-alanyl-D-alanine -> Undecaprenyl-diphospho-N-acetylmuramoyl-L-alanyl-D-glutamyl-meso-2,6-diaminopimeloyl-D-alanyl-D-alanine + UMP in the cytosol. phospho-N-acetylmuramoyl-pentapeptide-transferase (meso-2,6-diaminopimelate) (EC 2.7.8.13), encoded by A1YY_RS00800 or WP_000964122.1.
- UDP-N-acetyl-alpha-D-glucosamine(2-) + Undecaprenyl-diphospho-N-acetylmuramoyl-L-alanyl-D-glutamyl-meso-2,6-diaminopimeloyl-D-alanyl-D-alanine -> proton + Undecaprenyl-diphospho-N-acetylmuramoyl-(N-acetylglucosamine)-L-ala-D-glu-meso-2,6-diaminopimeloyl-D-ala-D-ala + UDP in the cytosol. UDP-N-acetylglucosamine-N-acetylmuramyl-(pentapeptide)pyrophosphoryl-undecaprenol N-acetylglucosamine transferase (EC 2.4.1.227), encoded by WP_000016559.1 or A1YY_RS00785.
- ATP + Ammonium + Undecaprenyl-diphospho-N-acetylmuramoyl-(N-acetylglucosamine)-L-ala-D-glu-meso-2,6-diaminopimeloyl-D-ala-D-ala -> ADP + proton + hydrogenphosphate + Undecaprenyl-diphospho-N-acetylmuramoyl-(N-acetylglucosamine)-L-alanyl-D-glutaminyl-meso-2,6-diaminopimeloyl-D-alanyl-D-alanine in the cytosol. glutamine synthetase (uaagmda) (EC 6.3.1.2), encoded by A1YY_RS03740.
- Peptidoglycan polymer (n-1 subunits) + proton + Undecaprenyl-diphospho-N-acetylmuramoyl-(N-acetylglucosamine)-L-ala-D-glu-meso-2,6-diaminopimeloyl-D-ala-D-ala -> Peptidoglycan polymer (n subunits) + Carbon dioxide + Undecaprenyl diphosphate in the cytosol. Peptidoglycan subunit synthesis, encoded by A1YY_RS00500 or A1YY_RS06225.
- Water + Undecaprenyl diphosphate -> proton + hydrogenphosphate + Undecaprenyl phosphate in the cytosol. undecaprenyl-diphosphatase (EC 3.6.1.27), encoded by WP_001599612.1 or WP_001305111.1 or A1YY_RS07800.
- UDP-N-acetyl-alpha-D-glucosamine(2-) + Undecaprenyl phosphate -> UMP + Undecaprenyl diphospho N-acetyl-glucosamine in the cytosol. UDP-N-acetylglucosamine:undecaprenylphosphate N-acetylglucosamine -1-phosphate transferase (EC 2.7.8.33), encoded by A1YY_RS04150.
- UDP-N-acetylmuramoyl-L-alanyl-gamma-D-glutamyl-L-lysyl-D-alanyl-D-alanine + Undecaprenyl phosphate -> Undecaprenyl-diphospho-N-acetylmuramoyl-L-alanyl-gamma-D-glutamyl-L-lysyl-D-alanyl-D-alanine + UMP in the cytosol. phospho-N-acetylmuramoyl-pentapeptide-transferase (gamma-glutamate) (EC 2.7.8.13), encoded by A1YY_RS00800 or WP_000964122.1.
- Undecaprenyl-diphospho-N-acetylmuramoyl-L-alanyl-gamma-D-glutamyl-L-lysyl-D-alanyl-D-alanine + UDP-N-acetyl-alpha-D-glucosamine(2-) -> proton + Undecaprenyl-diphospho-N-acetylmuramoyl-(N-acetylglucosamine)-L-alanyl-gamma-D-glutamyl-L-lysyl-D-alanyl-D-alanine + UDP in the cytosol. UDP-N-acetylglucosamine-N-acetylmuramyl-(pentapeptide)pyrophosphoryl-undecaprenol N-acetylglucosamine transferase (EC 2.4.1.227), encoded by WP_000016559.1 or A1YY_RS00785.
- ATP + Ammonium + Undecaprenyl-diphospho-N-acetylmuramoyl-(N-acetylglucosamine)-L-alanyl-gamma-D-glutamyl-L-lysyl-D-alanyl-D-alanine -> ADP + proton + hydrogenphosphate + Undecaprenyl-diphospho-N-acetylmuramoyl-(N-acetylglucosamine)-L-alanyl-D-isoglutaminyl-L-lysyl-D-alanyl-D-alanine in the cytosol. glutamine synthetase (uaaGgla) (EC 6.3.1.2), encoded by A1YY_RS03740.
- Farnesyl diphosphate + 8 Isopentenyl diphosphate -> 8 Diphosphate + Undecaprenyl diphosphate in the cytosol. Undecaprenyl diphosphate synthase (EC 2.5.1.31), encoded by A1YY_RS00385.
- 2-Octaprenyl-6-methoxy-1,4-benzoquinone + S-Adenosyl-L-methionine -> 2-Octaprenyl-3-methyl-6-methoxy-1,4-benzoquinone + S-Adenosyl-L-homocysteine + proton in the cytosol. URFGTT (EC 2.1.1.-), encoded by 1182724.3.3814_13.peg.